# Triacylglycerol Degradation TG(20:1(11Z)/22:1(13Z)/18:1(11Z)) (SMP0013752, PW014616)

Organism: Arabidopsis thaliana
Category: Metabolic

## Summary
In higher plants, the primary seed storage reserve is triacylglycerol rather than carbohydrates. Thus, triacylglycerol degradation is an important pathway from which plants obtain energy for growth. First, triacylglycerol lipase, an enzyme localized to the oil body (storage vacuole) membrane, catalyzes the conversion of a triglyceride into a 1,2-diglyceride. Second, the predicted enzyme diglyceride lipase (coloured orange in the image) is theorized to catalyze the conversion of a 1,2-diglyceride iinto a 2-acylglycerol. Third, a 2-acylglycerol is spontaneously converted into a 1-monoglyceride. Fourth, acylhydrolase catalyzes the conversion of a 1-monoglyceride into glycerol. Fifth, glycerol kinase catalyzes the conversion of glycerol into glycerol 3-phosphate. Sixth, glycerol-3-phosphate dehydrogenase (coloured dark green in the image), localized to the mitochondrial inner membrane, catalyzes the conversion of glycerol 3-phosphate into glycerone phosphate.

## Reactions and transport
1. Water + TG(20:1(11Z)/22:1(13Z)/18:1(11Z)) => Hydrogen Ion + cis-Vaccenic acid + DG(20:1(11Z)/22:1(13Z)/0:0); enzyme: triacylglycerol lipase (SDP1); EC 3.1.1.3
2. Water + DG(20:1(11Z)/22:1(13Z)/0:0) => MG(0:0/22:1(13Z)/0:0) + Hydrogen Ion + 11Z-Eicosenoic acid; enzyme: diglyceride lipase (?); EC 3.1.1.34/3.1.1.79
3. MG(0:0/22:1(13Z)/0:0) => MG(22:1(13Z)/0:0/0:0); spontaneous
4. Water + MG(22:1(13Z)/0:0/0:0) => Glycerol + Hydrogen Ion + Erucic acid; enzyme: acylhydrolase (DSEL); EC 3.1.1.23
5. Glycerol + Adenosine triphosphate <=> Adenosine diphosphate + Hydrogen Ion + Glycerol 3-phosphate; enzyme: glycerol kinase (NHO1); EC 2.7.1.30
6. Transport: Glycerol 3-phosphate [Cytosol] => Glycerol 3-phosphate [Mitochondrial Inner Membrane]; transporter: glycerol 3-phosphate transporter (?)
7. Glycerol 3-phosphate + an electron-transfer quinone => Glycerone phosphate + electron-transfer quinol; enzyme: glycerol-3-phosphate dehydrogenase (SDP6); EC 1.1.5.3

## Linked pathways
diacylglycerol and triacylglycerol biosynthesis via TG(20:1(11Z)/22:1(13Z)/18:1(11Z))

## Proteins
glycerol kinase (NHO1, Q9M8L4); acylhydrolase (DSEL, O49523); glycerol 3-phosphate transporter (?, Z0Z000); glycerol-3-phosphate dehydrogenase (SDP6, Q9SS48); diglyceride lipase (?, Z0Z000); triacylglycerol lipase (SDP1, Q9LZA6)

## Metabolites
11Z-Eicosenoic acid; Adenosine diphosphate; Adenosine triphosphate; DG(20:1(11Z)/22:1(13Z)/0:0); Erucic acid; Glycerol; Glycerol 3-phosphate; Glycerone phosphate; Hydrogen Ion; MG(0:0/22:1(13Z)/0:0); MG(22:1(13Z)/0:0/0:0); TG(20:1(11Z)/22:1(13Z)/18:1(11Z)); Water; an electron-transfer quinone; cis-Vaccenic acid; electron-transfer quinol

## References
PMID 22303259, PMID 21477884, PMID 14756771, PMID 12586344